1653434.9 (emmamglass/ProbioticsAndWomensHealth): Glycerophospholipid metabolism
Organism: Sellimonas intestinalis
11 reactions and 12 genes.
The model file names no subsystems; reactions are grouped by the subsystem or pathway that their identifiers have in BiGG, VMH, KEGG or MetaCyc, so a group may be only a fragment of its pathway.
Gene identifiers with a prefix, such as csci:HDCHBGLK_01453, appear to be sequence matches in KEGG and can belong to other species.

1. cardiolipin synthase, EC 2.7.8.-
   2 Phosphatidylglycerol ⇌ Cardiolipin + Glycerol  (cytosol)
   Genes: csci:HDCHBGLK_01453 or anr:Ana3638_18280 or xph:XppCFBP6546_13635 or csci:HDCHBGLK_03324

2. Cdp-Diacylglycerol:Phosphatidylglycerol 3-Phosphatidyltransferase, EC 2.7.8.-
   CDP-diacylglycerol + Phosphatidylglycerol ⇌ Cardiolipin + CMP + H+  (cytosol)
   Genes: blau:DQQ01_04010

3. Phsophatidyl-L-serine carboxy-lyase, EC 4.1.1.65
   ps_BS + H+ ⇌ Phosphatidylethanolamine + CO2  (cytosol)
   Genes: lbl:LBL_1850

4. Phosphatidylethanolamine phosphatidohydrolase, EC 3.1.4.4
   H2O + Phosphatidylethanolamine ⇌ H+ + Aminoethanol + 1,2-diacyl-sn-glycerol 3-phosphate  (cytosol)
   Genes: fsi:Flexsi_0525

5. CTP:phosphatidate cytidyltransferase, EC 2.7.7.41
   CTP + 1,2-diacyl-sn-glycerol 3-phosphate ⇌ CDP-diacylglycerol + PPi  (cytosol)
   Genes: csci:HDCHBGLK_02751

6. CDPdiacylglycerol:sn-glycerol-3-phosphate 3-phosphatidyltransferase, EC 2.7.8.5
   Glycerol-3-phosphate + CDP-diacylglycerol ⇌ Phosphatidylglycerophosphate + CMP + H+  (cytosol)
   Genes: csci:HDCHBGLK_02882

7. Phosphatidylcholine phosphatidohydrolase, EC 3.1.4.4
   Lecithin + H2O ⇌ H+ + Choline + 1,2-diacyl-sn-glycerol 3-phosphate  (cytosol)
   Genes: fsi:Flexsi_0525

8. Glycerophosphodiester phosphodiesterase (Glycerophosphoethanolamine), EC 3.1.4.2, 3.1.4.46
   Glycerophosphoethanolamine + H2O → Aminoethanol + H+ + Glycerol-3-phosphate  (cytosol)
   Genes: hhl:Halha_0836 or bhan:CGC63_00405

9. 1.1.1.8-RXN, EC 1.1.1.94
   Glycerol-3-phosphate + NAD ⇌ NADH + H+ + Glycerone-phosphate  (cytosol)
   Genes: rgn:RGna_02110

10. Glycerol-3-Phosphate Dehydrogenase (Nad(P)+)-(Nadp), EC 1.1.1.94
   NADP + Glycerol-3-phosphate ⇌ NADPH + H+ + Glycerone-phosphate  (cytosol)
   Genes: rgn:RGna_02110

11. Sn-Glycero-3-Phosphocholine Glycerophosphohydrolase, EC 3.1.4.2, 3.1.4.46
   Glycerophosphocholine + H2O → Choline + H+ + Glycerol-3-phosphate  (cytosol)
   Genes: hhl:Halha_0836 or bhan:CGC63_00405

Genes: rgn:RGna_02110, csci:HDCHBGLK_02751, csci:HDCHBGLK_01453, anr:Ana3638_18280, xph:XppCFBP6546_13635, csci:HDCHBGLK_03324, csci:HDCHBGLK_02882, blau:DQQ01_04010, lbl:LBL_1850, hhl:Halha_0836, bhan:CGC63_00405, fsi:Flexsi_0525